Cardiolipin Biosynthesis CL(i-13:0/i-24:0/i-17:0/a-25:0)[rac] (PW520250)

Organism: Homo sapiens
Category: Metabolic

Description:
Cardiolipin (CL) is an important component of the inner mitochondrial membrane where it constitutes about 20% of the total lipid composition. It is essential for the optimal function of numerous enzymes that are involved in mitochondrial energy metabolism (Wikipedia). Cardiolipin biosynthesis occurs mainly in the mitochondria, but there also exists an alternative synthesis route for CDP-diacylglycerol that takes place in the endoplasmic reticulum. This second route may supplement this pathway. All membrane-localized enzymes are coloured dark green in the image. First, dihydroxyacetone phosphate (or glycerone phosphate) from glycolysis is used by the cytosolic enzyme glycerol-3-phosphate dehydrogenase [NAD(+)] to synthesize sn-glycerol 3-phosphate. Second, the mitochondrial outer membrane enzyme glycerol-3-phosphate acyltransferase esterifies an acyl-group to the sn-1 position of sn-glycerol 3-phosphate to form 1-acyl-sn-glycerol 3-phosphate (lysophosphatidic acid or LPA). Third, the enzyme 1-acyl-sn-glycerol-3-phosphate acyltransferase converts LPA into phosphatidic acid (PA or 1,2-diacyl-sn-glycerol 3-phosphate) by esterifying an acyl-group to the sn-2 position of the glycerol backbone. PA is then transferred to the inner mitochondrial membrane to continue cardiolipin synthesis. Fourth, magnesium-dependent phosphatidate cytidylyltransferase catalyzes the conversion of PA into CDP-diacylglycerol. Fifth, CDP-diacylglycerol--glycerol-3-phosphate 3-phosphatidyltransferase synthesizes phosphatidylglycerophosphate (PGP). Sixth, phosphatidylglycerophosphatase and protein-tyrosine phosphatase dephosphorylates PGP to form phosphatidylglycerol (PG). Last, cardiolipin synthase catalyzes the synthesis of cardiolipin by transferring a phosphatidyl group from a second CDP-diacylglycerol to PG. It requires a divalent metal cation cofactor.

Proteins:
Glycerol-3-phosphate dehydrogenase [NAD(+)], cytoplasmic (GPD1, P21695); 1-Acyl-sn-glycerol-3-phosphate acyltransferase epsilon (AGPAT5, Q9NUQ2); Phosphatidate cytidylyltransferase 2 (CDS2, O95674); CDP-diacylglycerol--glycerol-3-phosphate 3-phosphatidyltransferase, mitochondrial (PGS1, Q32NB8); Phosphatidylglycerophosphatase and protein-tyrosine phosphatase 1 (PTPMT1, Q8WUK0); Cardiolipin synthase (CRLS1, Q9UJA2); Glycerol-3-phosphate acyltransferase

Genes in the diagram:
GPAM

Metabolites:
CDP-DG(i-13:0/i-24:0); CDP-DG(i-17:0/a-25:0); Coenzyme A; Cytidine monophosphate; Cytidine triphosphate; Dihydroxyacetone phosphate; Glycerol 3-phosphate; Hydrogen Ion; Isotetracosanoyl-CoA; Isotridecanoyl-CoA; LysoPA(i-13:0/0:0); NAD; NADH; PA(i-13:0/i-24:0); PG(16:0/16:0); PGP(i-13:0/i-24:0); Phosphate; Pyrophosphate; Water

Reactions among these elements:
1. Dihydroxyacetone phosphate + NADH => Glycerol 3-phosphate + NAD; catalyst: Glycerol-3-phosphate dehydrogenase [NAD(+)], cytoplasmic (GPD1)
2. Isotridecanoyl-CoA + Glycerol 3-phosphate => Coenzyme A + LysoPA(i-13:0/0:0); catalyst: Glycerol-3-phosphate acyltransferase (GPAM)
3. LysoPA(i-13:0/0:0) + Isotetracosanoyl-CoA => PA(i-13:0/i-24:0) + Coenzyme A; catalyst: 1-Acyl-sn-glycerol-3-phosphate acyltransferase epsilon (AGPAT5)
4. Cytidine triphosphate + PA(i-13:0/i-24:0) => Pyrophosphate + CDP-DG(i-13:0/i-24:0); catalyst: Phosphatidate cytidylyltransferase 2 (CDS2)
5. CDP-DG(i-13:0/i-24:0) + Glycerol 3-phosphate => PGP(i-13:0/i-24:0) + Cytidine monophosphate; catalyst: CDP-diacylglycerol--glycerol-3-phosphate 3-phosphatidyltransferase, mitochondrial (PGS1)

References:
PMID 16678169, PMID 21173190, PMID 22409430, PMID 18238778